Pathway: Glyoxylate and dicarboxylate metabolism - Aminobacter sp. MDW-2
KEGG pathway amiw00630
Organism: Aminobacter sp. MDW-2 (Prokaryotes > Bacteria > Alphaproteobacteria > Aminobacter)
Genes are placed on KEGG's reference pathway by orthology. The organism may not use every step.
Only part of this genome's gene assignments is listed here.
Class: Metabolism > Carbohydrate metabolism

## Reactions
* (R)-Methylmalonyl-CoA <=> Succinyl-CoA (R00833, EC 5.4.99.2). Catalysed by methylmalonyl-CoA mutase: scpA (H5P29_04770), scpA (H5P29_31605).
* Glycine => Ammonia. Glycine + Tetrahydrofolate + NAD+ <=> 5,10-Methylenetetrahydrofolate + Ammonia + CO2 + NADH + H+ (R01221, EC 1.4.1.27). Catalysed by glycine cleavage system T protein (aminomethyltransferase): gcvT (H5P29_13755), gcvT (H5P29_18100).
* Isocitrate => Glyoxylate. Isocitrate <=> Succinate + Glyoxylate (R00479, EC 4.1.3.1). Catalysed by isocitrate/methylisocitrate lyase: aceA (H5P29_27055).
* Hydroxypyruvate <=> 2-Hydroxy-3-oxopropanoate (R01394, EC 5.3.1.22). Catalysed by hydroxypyruvate isomerase: hyi (H5P29_18425).

## Modules complete in this genome
* Glyoxylate cycle (M00012)
